ABC transporters - Bacillus sp. BH072
KEGG pathway bacb02010
Organism: Bacillus sp. BH072 (Prokaryotes > Bacteria > Bacilli > Bacillus)
Derived from the reference map by orthology, which does not show that the pathway is active here.
Class: Environmental Information Processing > Membrane transport

The ATP-binding cassette (ABC) transporters form one of the largest known protein families, and are widespread in bacteria, archaea, and eukaryotes. They couple ATP hydrolysis to active transport of a wide variety of substrates such as ions, sugars, lipids, sterols, peptides, proteins, and drugs. The structure of a prokaryotic ABC transporter usually consists of three components; typically two integral membrane proteins each having six transmembrane segments, two peripheral proteins that bind and hydrolyze ATP, and a periplasmic (or lipoprotein) substrate-binding protein. Many of the genes for the three components form operons as in fact observed in many bacterial and archaeal genomes. On the other hand, in a typical eukaryotic ABC transporter, the membrane spanning protein and the ATP-binding protein are fused, forming a multi-domain protein with the membrane-spanning domain (MSD) and the nucleotide-binding domain (NBD).

## Interactions and regulation (reference wiring, genes placed by orthology)
* Orthophosphate is linked to the complex of pstB/OY17_14895 [pstB] + OY17_14900 [pstA] + OY17_14905 [pstC] + OY17_14910 [pstS] (relation type not given).
* Teichoic acid is linked to the complex of OY17_00095 [tagH] + OY17_00100 [tagG] (relation type not given).
* Alkanesulfonate is linked to the complex of OY17_07225 [ssuB] + OY17_07235 [ssuC] + OY17_07230 [ssuA] (relation type not given).
* L-Aspartate/L-Glutamate/L-Glutamine is linked to the complex of OY17_15550 [peb1A] + OY17_15555 [peb1B]/OY17_15560 [peb1B] + OY17_15545 [peb1C] (relation type not given).
* Bacitracin is linked to the complex of OY17_06730 [bcrA] + OY17_06735 [bcrB] (relation type not given).
* Molybdate is linked to the complex of OY17_18575 [modB] + OY17_18570 [modA] (relation type not given).
* L-Cystine is linked to the complex of OY17_04530 [tcyC] + OY17_04535 [tcyB] + OY17_04540 [tcyA] (relation type not given).
* L-Cystine is linked to the complex of OY17_18705 [tcyN] + OY17_18710 [tcyM] + OY17_18715 [tcyL] + OY17_18720 [tcyK] + OY17_18725 [tcyJ] (relation type not given).
* Bacitracin is linked to the complex of OY17_16985 [bceA] + OY17_16980 [bceB] (relation type not given).
* L-Arginine/L-Lysine/L-Histidine is linked to the complex of OY17_14410 [artP] + OY17_14405 [artQ] + OY17_14400 [artR] (relation type not given).
* S-Methyl-L-cysteine is linked to the complex of OY17_04620 [yxeO] + OY17_04615 [yxeN] + OY17_04610 [yxeM] (relation type not given).
* Maltose/Maltodextrin is linked to OY17_01680 [msmX]/OY17_18125 [msmX] (relation type not given).
* Betaine/Choline/L-Proline is linked to the complex of OY17_04275 [proV] + OY17_04280 [proW] + OY17_04285 [proX] (relation type not given).
* Betaine/Choline/L-Proline is linked to the complex of OY17_18835 [opuA]/OY17_18860 [opuA] + OY17_18820 [opuBD] group (OY17_18820 [opuBD], OY17_18830 [opuBD], OY17_18845 [opuBD], OY17_18855 [opuBD]) + OY17_18825 [opuC]/OY17_18850 [opuC] (relation type not given).
* Galactose oligosaccharide/Cyclomaltodextrin/Maltodextrin is linked to the complex of OY17_01680 [msmX]/OY17_18125 [msmX] + OY17_19215 [ganQ] + OY17_19220 [ganP] + OY17_19225 [cycB] (relation type not given).
* Melibiose/Raffinose/Isomaltotriose is linked to the complex of OY17_01680 [msmX]/OY17_18125 [msmX] + OY17_16935 [msmG]/OY17_18140 [msmG] + OY17_16930 [msmF]/OY17_18145 [msmF] + OY17_16925 [msmE]/OY17_18150 [msmE] (relation type not given).
* Mannitol/D-Sorbitol is linked to OY17_01680 [msmX]/OY17_18125 [msmX] (relation type not given).
* D-Methionine is linked to the complex of OY17_18255 [metN] + OY17_18250 [metI] + OY17_07370 [metQ]/OY17_18245 [metQ] (relation type not given).
* Sucrose/Maltose/alpha,alpha-Trehalose is linked to OY17_01680 [msmX]/OY17_18125 [msmX] (relation type not given).
* Oligopeptide is linked to the complex of OY17_08435 [oppF] + OY17_08430 [oppD] + OY17_08425 [oppC] + OY17_08420 [oppB] + OY17_08415 [oppA] (relation type not given).
* Dipeptide is linked to the complex of OY17_09500 [dppD] + OY17_09495 [dppC] + OY17_09490 [dppB1] + OY17_09505 [dppE] (relation type not given).
* Cellobiose is linked to OY17_01680 [msmX]/OY17_18125 [msmX] (relation type not given).
* alpha-1,5-L-Arabinobiose/alpha-1,5-L-Arabinotriose/alpha-1,5-L-Arabinotetraose is linked to the complex of OY17_01680 [msmX]/OY17_18125 [msmX] + OY17_16200 [araQ] + OY17_16205 [araP] + OY17_16210 [araN] (relation type not given).
* Chitobiose is linked to OY17_01680 [msmX]/OY17_18125 [msmX] (relation type not given).
* D-Glucose/D-Mannose is linked to OY17_01680 [msmX]/OY17_18125 [msmX] (relation type not given).
* Adenosine/Inosine/Uridine is linked to the complex of OY17_08225 [bmpA]/OY17_17635 [bmpA] + OY17_17650 [nupC] + OY17_17640 [nupA] + OY17_17645 [nupB] (relation type not given).
* Zinc cation is linked to the complex of OY17_04225 [znuC] + OY17_04230 [znuB] + OY17_04220 [znuA] (relation type not given).
* Zinc cation/Manganese/Fe2+ is linked to the complex of OY17_17185 [troB] + OY17_17175 [troD] + OY17_17180 [troC] + OY17_17190 [troA] (relation type not given).
* AI-2/D-Ribose/D-Xylose is linked to the complex of OY17_00230 [rbsA] + rbsC + OY17_00240 [rbsB] (relation type not given).
* Biotin is linked to OY17_07965 [bioY]/OY17_17865 [bioY] (relation type not given).
* Biotin is linked to the complex of OY17_03610 [ecfT]/OY17_09635 [ecfT] + cbiO + OY17_07965 [bioY]/OY17_17865 [bioY] (relation type not given).

## Genes
* OY17_07230: sulfonate ABC transporter substrate-binding protein [K15553]
* OY17_07235: ABC transporter permease [K15554]
* OY17_07225: sulfonate ABC transporter ATP-binding protein [K15555; EC 7.6.2.14]
* OY17_18570: molybdenum ABC transporter substrate-binding protein [K02020]
* OY17_18575: molybdenum ABC transporter permease [K02018]
* OY17_04285: glycine/betaine ABC transporter [K02002]
* OY17_04280: glycine/betaine ABC transporter [K02001]
* OY17_04275: glycine/betaine ABC transporter ATP-binding protein [K02000; EC 7.6.2.9]
* OY17_18825: glycine/betaine ABC transporter substrate-binding protein [K05845]
* OY17_18850: glycine/betaine ABC transporter substrate-binding protein [K05845]
* OY17_18820: amino acid ABC transporter permease [K05846]
* OY17_18830: choline ABC transporter permease [K05846]
* OY17_18845: amino acid ABC transporter permease [K05846]
* OY17_18855: choline ABC transporter permease [K05846]
* OY17_18835: glycine/betaine ABC transporter ATP-binding protein [K05847; EC 7.6.2.9]
* OY17_18860: glycine/betaine ABC transporter ATP-binding protein [K05847; EC 7.6.2.9]
* OY17_01680: sugar ABC transporter ATP-binding protein [K10112; EC 7.5.2.-]
* OY17_18125: glycerol-3-phosphate ABC transporter ATP-binding protein [K10112; EC 7.5.2.-]
* OY17_19225: sugar ABC transporter substrate-binding protein [K15770]
* OY17_19220: sugar ABC transporter permease [K15771]
* OY17_19215: sugar ABC transporter permease [K15772]
* OY17_16925: binding protein msmE [K10117]
* OY17_18150: sugar ABC transporter substrate-binding protein [K10117]
* OY17_16930: glycerol-3-phosphate ABC transporter permease [K10118]
* OY17_18145: ABC transporter permease [K10118]
* OY17_16935: maltose ABC transporter permease [K10119]
* OY17_18140: ABC transporter permease [K10119]
* OY17_16210: arabinose-binding protein [K17234]
* OY17_16205: arabinose transporter permease [K17235]
* OY17_16200: arabinose transporter permease [K17236]
* OY17_08225: ABC transporter substrate-binding protein [K07335]
* OY17_17635: CD4+ T-cell-stimulating antigen [K07335]
* OY17_17645: branched-chain amino acid ABC transporter permease [K23535]
* OY17_17650: sugar ABC transporter permease [K23536]
* OY17_17640: heme ABC transporter ATP-binding protein [K23537]
* OY17_00240: D-ribose transporter subunit RbsB [K10439]
* rbsC (OY17_00235): ribose ABC transporter permease [K10440]
* OY17_00230: D-ribose transporter ATP-binding protein [K10441; EC 7.5.2.7]
* OY17_00225: ribose ABC transporter [K06726; EC 5.4.99.62]
* OY17_14910: phosphate-binding protein [K02040]
* OY17_14905: phosphate ABC transporter permease [K02037]
* OY17_14900: phosphate ABC transporter permease [K02038]
* pstB (OY17_14890): phosphate ABC transporter ATP-binding protein [K02036; EC 7.3.2.1]
* OY17_14895: phosphate ABC transporter ATP-binding protein [K02036; EC 7.3.2.1]
* OY17_15550: amino acid ABC transporter substrate-binding protein [K10039]
* OY17_15555: glutamine ABC transporter permease [K10040]
* OY17_15560: glutamine ABC transporter permease [K10040]
* OY17_15545: amino acid ABC transporter ATPase [K10041; EC 7.4.2.1]
* OY17_04540: L-cystine-binding protein TcyA [K02424]
* OY17_04535: cysteine ABC transporter permease [K10009]
* OY17_04530: amino acid ABC transporter ATPase [K10010; EC 7.4.2.1]
* OY17_18725: L-cystine-binding protein TcyJ [K16956]
* OY17_18720: L-cystine-binding protein TcyJ [K16957]
* OY17_18715: cysteine ABC transporter permease [K16958]
* OY17_18710: cysteine ABC transporter permease [K16959]
* OY17_18705: amino acid ABC transporter ATP-binding protein [K16960; EC 7.4.2.1]
* OY17_04610: ABC transporter substrate-binding protein [K16961]
* OY17_04615: ABC transporter permease [K16962]
* OY17_04620: amino acid ABC transporter ATP-binding protein [K16963]
* OY17_14410: ABC transporter substrate-binding protein [K23059]
* OY17_14405: arginine ABC transporter permease [K17077]
* OY17_14400: peptide ABC transporter ATP-binding protein [K23060; EC 7.4.2.1]
* OY17_07370: lipoprotein [K02073]
* OY17_18245: methionine ABC transporter substrate-binding protein [K02073]
* OY17_18250: methionine ABC transporter permease [K02072]
* OY17_18255: methionine ABC transporter ATP-binding protein [K02071]
* OY17_08415: ABC transporter substrate-binding protein [K15580]
* OY17_08420: peptide ABC transporter permease [K15581]
* OY17_08425: diguanylate cyclase [K15582]
* OY17_08430: peptide ABC transporter ATP-binding protein [K15583]
* OY17_08435: peptide ABC transporter ATP-binding protein [K10823]
* OY17_09505: cytochrome C [K16199]
* OY17_09490: peptide ABC transporter permease [K16200]
* OY17_09495: diguanylate cyclase [K16201]
* OY17_09500: peptide ABC transporter ATP-binding protein [K16202]
* OY17_04220: zinc ABC transporter substrate-binding protein [K09815]
* OY17_04230: zinc ABC transporter permease [K09816]
* OY17_04225: zinc ABC transporter ATP-binding protein [K09817; EC 7.2.2.20]
* OY17_17190: manganese transporter [K11707]
* OY17_17180: manganese ABC transporter permease [K11708]
* OY17_17175: iron ABC transporter [K11709]
* OY17_17185: manganese ABC transporter ATP-binding protein [K11710; EC 7.2.2.5]
* OY17_07965: biotin biosynthesis protein BioY [K03523]
* OY17_17865: biotin biosynthesis protein BioC [K03523]
* OY17_03610: cobalt ABC transporter permease [K16785]
* OY17_09635: thiamine permease [K16785]
* cbiO (OY17_03600): cobalt transporter ATP-binding subunit [K16786; EC 7.-.-.-]
* cbiO (OY17_03605): cobalt transporter ATP-binding subunit [K16787; EC 7.-.-.-]
* OY17_06225: transporter [K11051]
* OY17_06220: ABC transporter [K11050]
* OY17_00100: Teichoic acid translocation permease TagG [K09692]
* OY17_00095: teichoic acid ABC transporter ATP-binding protein [K09693; EC 7.5.2.4]
* OY17_06735: bacitracin ABC transporter permease [K19310]
* OY17_06730: bacitracin ABC transporter ATP-binding protein [K19309]
* OY17_16980: bacitracin ABC transporter permease [K11632]
* OY17_16985: bacitracin ABC transporter ATP-binding protein [K11631]
* OY17_01985: MrsG [K20460]
* OY17_01990: MrsE [K20461]
* OY17_01980: bacitracin ABC transporter ATP-binding protein [K20459]
* OY17_18810: SpaE [K20491]
* OY17_18805: SpaG [K20492]
* OY17_18815: lantibiotic ABC transporter ATP-binding protein [K20490]
* OY17_19540: cell division protein FtsX [K09811]
* OY17_19545: cell division protein FtsE [K09812]
* OY17_17000: macrolide ABC transporter permease [K16918]
* OY17_17010: ABC transporter permease ytrC [K16919]
* OY17_17015: ABC transporter permease [K16919]
* OY17_17020: ABC transporter permease [K16919]
* OY17_17025: antibiotic ABC transporter ATP-binding protein [K16921]
* OY17_17005: ABC transporter ATP-binding protein [K16920]
* OY17_07645: multidrug ABC transporter ATP-binding protein [K18889]
* OY17_07650: multidrug ABC transporter permease [K18890]
* OY17_19330: multidrug ABC transporter permease [K18104; EC 7.6.2.2]
* OY17_06845: ABC transporter ATP-binding protein [K18887]
* OY17_06850: multidrug ABC transporter ATP-binding protein [K18888]
* OY17_01650: ATP-binding protein [K16012]
* OY17_01655: ATP-binding/permease CydC [K16013]
* OY17_05605: elongation factor 3 [K18231]
